Glycerophospholipid metabolism in Staphylococcus aureus M1061 (part 2 of 2)
Subsystem of AGORA2 Staphylococcus aureus M1061, a genome-scale metabolic model of Staphylococcus aureus M1061, version 2.01. It holds 160 reactions and 22 genes.

82. isotetradecanoyl-CDPdiacylglycerolsn-glycerol-3-phosphate 3-phosphatidyltransferase (PGSAI14), EC 2.7.8.5
   CDP-1,2-diisotetradecanoylglycerol (12-methyl-tridecanoyl, iso-C14) + Glycerol 3-phosphate => CMP + proton + Phosphatidylglycerophosphate (12-methyltridecanoyl, iso-C14)  (cytosol)
   Genes: WUW_RS13485

83. isopentadecanoyl-glycerol-3-phosphate O-acyltransferase (G3PATI15), EC 2.3.1.15
   Glycerol 3-phosphate + proton + fa3coa,Iso-C15:0 CoA Isopentadecanoyl-CoA => 1-isopentadecanoyl-sn-glycerol 3-phosphate (13-methyl-tetradecanoyl, iso-C15) + Coenzyme A  (cytosol)
   Genes: WUW_RS13835 and WUW_RS13075

84. isopentadecanoyl-1-acylglycerol-3-phosphate O-acyltransferase (ACOAAGPATI15), EC 2.3.1.51
   1-isopentadecanoyl-sn-glycerol 3-phosphate (13-methyl-tetradecanoyl, iso-C15) + fa3coa,Iso-C15:0 CoA Isopentadecanoyl-CoA => Coenzyme A + proton + 1,2-diisopentadecanoyl-sn-glycerol 3-phosphate (13-methyl-tetradecanoyl, iso-C15)  (cytosol)
   Genes: WUW_RS15610

85. isopentadecanoyl-phosphatidate cytidylyltransferase (DASYNI15), EC 2.7.7.41
   CTP + proton + 1,2-diisopentadecanoyl-sn-glycerol 3-phosphate (13-methyl-tetradecanoyl, iso-C15) => CDP-1,2-diisopentadecanoylglycerol (13-methyl-tetradecanoyl, iso-C15) + Diphosphate  (cytosol)
   Genes: WUW_RS13375

86. isopentadecanoyl-CDPdiacylglycerolsn-glycerol-3-phosphate 3-phosphatidyltransferase (PGSAI15), EC 2.7.8.5
   CDP-1,2-diisopentadecanoylglycerol (13-methyl-tetradecanoyl, iso-C15) + Glycerol 3-phosphate => CMP + proton + Phosphatidylglycerophosphate (13-methyltetradecanoyl, iso-C15)  (cytosol)
   Genes: WUW_RS13485

87. isohexadecanoyl-glycerol-3-phosphate O-acyltransferase (G3PATI16), EC 2.3.1.15
   Glycerol 3-phosphate + proton + fa6coa,Iso-C16:0 CoA Isohexadecanoyl-CoA => 1-isohexadecanoyl-sn-glycerol 3-phosphate (14-methyl-pentadecanoyl, iso-C16) + Coenzyme A  (cytosol)
   Genes: WUW_RS13075 and WUW_RS13835

88. isohexadecanoyl-1-acylglycerol-3-phosphate O-acyltransferase (ACOAAGPATI16), EC 2.3.1.51
   1-isohexadecanoyl-sn-glycerol 3-phosphate (14-methyl-pentadecanoyl, iso-C16) + fa6coa,Iso-C16:0 CoA Isohexadecanoyl-CoA => Coenzyme A + proton + 1,2-diisohexadecanoyl-sn-glycerol 3-phosphate (14-methyl-pentadecanoyl, iso-C16)  (cytosol)
   Genes: WUW_RS15610

89. isohexadecanoyl-phosphatidate cytidylyltransferase (DASYNI16), EC 2.7.7.41
   CTP + proton + 1,2-diisohexadecanoyl-sn-glycerol 3-phosphate (14-methyl-pentadecanoyl, iso-C16) => CDP-1,2-diisohexadecanoylglycerol (14-methyl-pentadecanoyl, iso-C16) + Diphosphate  (cytosol)
   Genes: WUW_RS13375

90. isohexadecanoyl-CDPdiacylglycerolsn-glycerol-3-phosphate 3-phosphatidyltransferase (PGSAI16), EC 2.7.8.5
   CDP-1,2-diisohexadecanoylglycerol (14-methyl-pentadecanoyl, iso-C16) + Glycerol 3-phosphate => CMP + proton + Phosphatidylglycerophosphate (14-methylpentadecanoyl, iso-C16)  (cytosol)
   Genes: WUW_RS13485

91. isoheptadecanoyl-glycerol-3-phosphate O-acyltransferase (G3PATI17), EC 2.3.1.15
   Glycerol 3-phosphate + fa11coa, Iso-C17:0 CoA Isoheptadecanoyl-CoA => 1-isoheptadecanoyl-sn-glycerol 3-phosphate (15-methyl-hexadecanoyl, iso-C17) + Coenzyme A  (cytosol)
   Genes: WUW_RS13075 and WUW_RS13835

92. isoheptadecanoyl-1-acylglycerol-3-phosphate O-acyltransferase (ACOAAGPATI17), EC 2.3.1.51
   1-isoheptadecanoyl-sn-glycerol 3-phosphate (15-methyl-hexadecanoyl, iso-C17) + fa11coa, Iso-C17:0 CoA Isoheptadecanoyl-CoA => Coenzyme A + 1,2-diisoheptadecanoyl-sn-glycerol 3-phosphate (15-methyl-hexadecanoyl, iso-C17)  (cytosol)
   Genes: WUW_RS15610

93. isoheptadecanoyl-phosphatidate cytidylyltransferase (DASYNI17), EC 2.7.7.41
   CTP + proton + 1,2-diisoheptadecanoyl-sn-glycerol 3-phosphate (15-methyl-hexadecanoyl, iso-C17) => CDP-1,2-diisoheptadecanoylglycerol (15-methyl-hexadecanoyl, iso-C17) + Diphosphate  (cytosol)
   Genes: WUW_RS13375

94. isoheptadecanoyl-CDPdiacylglycerolsn-glycerol-3-phosphate 3-phosphatidyltransferase (PGSAI17), EC 2.7.8.5
   CDP-1,2-diisoheptadecanoylglycerol (15-methyl-hexadecanoyl, iso-C17) + Glycerol 3-phosphate => CMP + proton + Phosphatidylglycerophosphate (15-methyl-hexadecanoyl, iso-C17)  (cytosol)
   Genes: WUW_RS13485

95. isoheptadecanoyl-Phosphatidylglycerophosphate phosphohydrolase (PGPPI17), EC 3.1.3.27
   Water + Phosphatidylglycerophosphate (15-methyl-hexadecanoyl, iso-C17) => Phosphatidylglycerol (15-methyl-hexadecanoyl, iso-C17) + hydrogenphosphate  (cytosol)

96. isoheptadecanoyl-CDPdiacylglycerol-serine O-phosphatidyltransferase (PSSAI17), EC 2.7.8.8
   CDP-1,2-diisoheptadecanoylglycerol (15-methyl-hexadecanoyl, iso-C17) + L-serine => CMP + proton + Phosphatidylserine (15-methyl-hexadecanoyl, iso-C17)  (cytosol)

97. isoheptadecanoyl-phosphatidylserine decarboxylase (PSDI17), EC 4.1.1.65
   proton + Phosphatidylserine (15-methyl-hexadecanoyl, iso-C17) => Carbon dioxide + Phosphatidylethanolamine (15-methyl-hexadecanoyl, iso-C17)  (cytosol)

98. isoheptadecanoyl-phosphatidic acid phosphatase (PAI17P), EC 3.1.3.4
   Water + 1,2-diisoheptadecanoyl-sn-glycerol 3-phosphate (15-methyl-hexadecanoyl, iso-C17) => 1,2-Diisoheptadecanoyl-sn-glycerol + hydrogenphosphate  (cytosol)

99. isoheptadecanoyl-Diacylglycerol kinase (IHDGK), EC 2.7.1.107
   1,2-Diisoheptadecanoyl-sn-glycerol + ATP => ADP + proton + 1,2-diisoheptadecanoyl-sn-glycerol 3-phosphate (15-methyl-hexadecanoyl, iso-C17)  (cytosol)
   Genes: WUW_RS14875

100. glycerol-3-phosphate cytidylyltransferase (G3PCT), EC 2.7.7.39
   CTP + Glycerol 3-phosphate + proton => CDPglycerol + Diphosphate  (cytosol)
   Genes: WUW_RS10065

101. Glycerol-3-Phosphate Dehydrogenase (NAD) (G3PD1), EC 1.1.1.94
   Glycerol 3-phosphate + Nicotinamide adenine dinucleotide <=> Dihydroxyacetone phosphate + proton + Nicotinamide adenine dinucleotide - reduced  (cytosol)
   Genes: WUW_RS14410

102. Alkaline Phosphatase (ALKP), EC 3.1.3.1
   Dihydroxyacetone phosphate + Water => glycerone + hydrogenphosphate  (cytosol)
   Genes: WUW_RS06350

103. glycerol-3-phosphate dehydrogenase (NADP) (G3PD2), EC 1.1.1.94
   Glycerol 3-phosphate + Nicotinamide adenine dinucleotide phosphate => Dihydroxyacetone phosphate + proton + Nicotinamide adenine dinucleotide phosphate - reduced  (cytosol)
   Genes: WUW_RS14410

104. glycerol-3-phosphate dehydrogenase (ubiquinone-8) (G3PD5), EC 1.1.99.5
   Glycerol 3-phosphate + Ubiquinone-8 => Dihydroxyacetone phosphate + Ubiquinol-8  (cytosol)
   Genes: WUW_RS13570

105. glycerol-3-phosphate dehydrogenase (menaquinone-8) (G3PD6), EC 1.1.99.5
   Glycerol 3-phosphate + Menaquinone 8 => Dihydroxyacetone phosphate + Menaquinol 8  (cytosol)
   Genes: WUW_RS13570

106. glycerol-3-phosphate dehydrogenase (demethylmenaquinone-8) (G3PD7), EC 1.1.99.5
   2-Demethylmenaquinone 8 + Glycerol 3-phosphate => 2-Demethylmenaquinol 8 + Dihydroxyacetone phosphate  (cytosol)
   Genes: WUW_RS13570

107. glycerol 3 phosphate dehydrogenase FAD irreversible (G3PD8i)
   Flavin adenine dinucleotide oxidized + Glycerol 3-phosphate => Dihydroxyacetone phosphate + Flavin adenine dinucleotide reduced  (cytosol)
   Genes: WUW_RS13570

108. Phosphatidylserine syntase (n-C18:0) (PSSA180), EC 2.7.8.8
   CDP-1,2-dioctadecanoylglycerol + L-serine => CMP + proton + phosphatidylserine (dioctadecanoyl, n-C18:0)  (cytosol)

109. Phosphatidylserine decarboxylase (n-C18:0) (PSD180), EC 4.1.1.65
   proton + phosphatidylserine (dioctadecanoyl, n-C18:0) => Carbon dioxide + phosphatidylethanolamine (dioctadecanoyl, n-C18:0)  (cytosol)

110. anteisopentadecanoyl-UDP-glucosyltransferase (monoglucosyl) (AIPDUDPMG)
   1,2-Dianteisopentadecanoyl-sn-glycerol + UDPglucose <=> proton + Monoglucosyl-1,2 dianteisopentadecanoylglycerol + UDP  (cytosol)
   Genes: WUW_RS11455

111. anteisopentadecanoyl-UDP-glucosyltransferase (diglucosyl) (AIPDUDPG)
   Monoglucosyl-1,2 dianteisopentadecanoylglycerol + UDPglucose <=> Diglucosyl-1,2 dianteisopentadecanoylglycerol + proton + UDP  (cytosol)
   Genes: WUW_RS11455

112. 6-carboxyhexanoate-CoA ligase (CHCOAL), EC 6.2.1.14
   ATP + Coenzyme A + Pimelate => AMP + Pimeloyl-CoA + Diphosphate  (cytosol)

113. diacylglycerol kinase (n-C12:0) (DAGK120), EC 2.7.1.107
   1,2-Diacyl-sn-glycerol (didodecanoyl, n-C12:0) + ATP => ADP + proton + 1,2-didodecanoyl-sn-glycerol 3-phosphate  (cytosol)
   Genes: WUW_RS14875

114. diacylglycerol kinase (n-C14:0) (DAGK140), EC 2.7.1.107
   1,2-Diacyl-sn-glycerol (ditetradecanoyl, n-C14:0) + ATP => ADP + proton + 1,2-ditetradecanoyl-sn-glycerol 3-phosphate  (cytosol)
   Genes: WUW_RS14875

115. diacylglycerol kinase (n-C14:1) (DAGK141), EC 2.7.1.107
   1,2-Diacyl-sn-glycerol (ditetradec-7-enoyl, n-C14:1) + ATP => ADP + proton + 1,2-ditetradec-7-enoyl-sn-glycerol 3-phosphate  (cytosol)
   Genes: WUW_RS14875

116. diacylglycerol kinase (n-C16:0) (DAGK160), EC 2.7.1.107
   1,2-Diacyl-sn-glycerol (dihexadecanoyl, n-C16:0) + ATP => ADP + proton + 1,2-dihexadecanoyl-sn-glycerol 3-phosphate  (cytosol)
   Genes: WUW_RS14875

117. diacylglycerol kinase (n-C16:1) (DAGK161), EC 2.7.1.107
   1,2-Diacyl-sn-glycerol (dihexadec-9-enoyl, n-C16:1) + ATP => ADP + proton + 1,2-dihexadec-9-enoyl-sn-glycerol 3-phosphate  (cytosol)
   Genes: WUW_RS14875

118. diacylglycerol kinase (n-C18:1) (DAGK181), EC 2.7.1.107
   1,2-Diacyl-sn-glycerol (dioctadec-11-enoyl, n-C18:1) + ATP => ADP + proton + 1,2-dioctadec-11-enoyl-sn-glycerol 3-phosphate  (cytosol)
   Genes: WUW_RS14875

119. Glycerophosphodiester Phosphodiesterase (Glycerophosphocholine) (GPDDA1), EC 3.1.4.2, 3.1.4.46
   sn-Glycero-3-phosphocholine + Water => Choline + Glycerol 3-phosphate + proton  (cytosol)
   Genes: (WUW_RS11955 or WUW_RS06920) or (WUW_RS15580 or WUW_RS11175 or WUW_RS07825)

120. anteisopentadecanoyl-Diacylglycerol kinase (IAPDGK), EC 2.7.1.107
   1,2-Dianteisopentadecanoyl-sn-glycerol + ATP => ADP + proton + 1,2-dianteisopentadecanoyl-sn-glycerol 3-phosphate (12-methyl-tetradecanoyl, anteiso-C15)  (cytosol)
   Genes: WUW_RS14875

121. isohexadecanoyl-Diacylglycerol kinase (IHXDGK), EC 2.7.1.107
   1,2-Diisohexadecanoyl-sn-glycerol + ATP => ADP + proton + 1,2-diisohexadecanoyl-sn-glycerol 3-phosphate (14-methyl-pentadecanoyl, iso-C16)  (cytosol)
   Genes: WUW_RS14875

122. isopentadecanoyl-Diacylglycerol kinase (IPDGK), EC 2.7.1.107
   1,2-Diisopentadecanoyl-sn-glycerol + ATP => ADP + proton + 1,2-diisopentadecanoyl-sn-glycerol 3-phosphate (13-methyl-tetradecanoyl, iso-C15)  (cytosol)
   Genes: WUW_RS14875

123. isotetradecanoyl-Diacylglycerol kinase (ITDGK), EC 2.7.1.107
   1,2-Diisotetradecanoyl-sn-glycerol + ATP => ADP + proton + 1,2-diisotetradecanoyl-sn-glycerol 3-phosphate (12-methyl-tridecanoyl, iso-C14)  (cytosol)
   Genes: WUW_RS14875

124. Lysophospholipase L1 (2-acylglycerophosphoethanolamine, n-C12:0) (LPLIPAL1E120), EC 3.1.1.5
   1-Acyl-sn-glycero-3-phosphoethanolamine (n-C12:0) + Water => laurate + sn-Glycero-3-phosphoethanolamine + proton  (cytosol)
   Genes: WUW_RS13575 or WUW_RS15790

125. Glycerophosphodiester phosphodiesterase (Glycerophosphoethanolamine) (GPDDA2), EC 3.1.4.46
   sn-Glycero-3-phosphoethanolamine + Water => Ethanolamine + Glycerol 3-phosphate + proton  (cytosol)
   Genes: (WUW_RS06920 or WUW_RS11955) or (WUW_RS15580 or WUW_RS07825 or WUW_RS11175)

126. Lysophospholipase L1 (2-acylglycerophosphoethanolamine, n-C14:0) (LPLIPAL1E140), EC 3.1.1.5
   1-Acyl-sn-glycero-3-phosphoethanolamine (n-C14:0) + Water => sn-Glycero-3-phosphoethanolamine + proton + tetradecanoate (n-C14:0)  (cytosol)
   Genes: WUW_RS13575 or WUW_RS15790

127. Lysophospholipase L1 (2-acylglycerophosphoethanolamine, n-C14:1) (LPLIPAL1E141), EC 3.1.1.5
   1-Acyl-sn-glycero-3-phosphoethanolamine (n-C14:1) + Water => sn-Glycero-3-phosphoethanolamine + proton + tetradecenoate (n-C14:1)  (cytosol)
   Genes: WUW_RS15790 or WUW_RS13575

128. Lysophospholipase L1 (2-acylglycerophosphoethanolamine, n-C16:0) (LPLIPAL1E160), EC 3.1.1.5
   1-Acyl-sn-glycero-3-phosphoethanolamine (n-C16:0) + Water => sn-Glycero-3-phosphoethanolamine + proton + Hexadecanoate (n-C16:0)  (cytosol)
   Genes: WUW_RS15790 or WUW_RS13575

129. Lysophospholipase L1 (2-acylglycerophosphoethanolamine, n-C16:1) (LPLIPAL1E161), EC 3.1.1.5
   1-Acyl-sn-glycero-3-phosphoethanolamine (n-C16:1) + Water => sn-Glycero-3-phosphoethanolamine + proton + Hexadecenoate (n-C16:1)  (cytosol)
   Genes: WUW_RS15790 or WUW_RS13575

130. Lysophospholipase L1 (2-acylglycerophosphoethanolamine, n-C18:0) (LPLIPAL1E180), EC 3.1.1.5
   1-Acyl-sn-glycero-3-phosphoethanolamine (n-C18:0) + Water => sn-Glycero-3-phosphoethanolamine + proton + octadecanoate (n-C18:0)  (cytosol)
   Genes: WUW_RS15790 or WUW_RS13575

131. Lysophospholipase L1 (2-acylglycerophosphoethanolamine, n-C18:1) (LPLIPAL1E181), EC 3.1.1.5
   1-Acyl-sn-glycero-3-phosphoethanolamine (n-C18:1) + Water => sn-Glycero-3-phosphoethanolamine + proton + octadecenoate (n-C18:1)  (cytosol)
   Genes: WUW_RS13575 or WUW_RS15790

132. Lysophospholipase L1 (2-acylglycerophosphoglycerol, n-C12:0) (LPLIPAL1G120), EC 3.1.1.5
   1-Acyl-sn-glycero-3-phosphoglycerol (n-C12:0) + Water => laurate + Glycerophosphoglycerol + proton  (cytosol)
   Genes: WUW_RS15790 or WUW_RS13575

133. Glycerophosphodiester phosphodiesterase (Glycerophosphoglycerol) (GPDDA4), EC 3.1.4.46
   Glycerophosphoglycerol + Water => Glycerol 3-phosphate + Glycerol + proton  (cytosol)
   Genes: (WUW_RS06920 or WUW_RS11955) or (WUW_RS11175 or WUW_RS15580 or WUW_RS07825)

134. Lysophospholipase L1 (2-acylglycerophosphoglycerol, n-C14:0) (LPLIPAL1G140), EC 3.1.1.5
   1-Acyl-sn-glycero-3-phosphoglycerol (n-C14:0) + Water => Glycerophosphoglycerol + proton + tetradecanoate (n-C14:0)  (cytosol)
   Genes: WUW_RS13575 or WUW_RS15790

135. Lysophospholipase L1 (2-acylglycerophosphoglycerol, n-C14:1) (LPLIPAL1G141), EC 3.1.1.5
   1-Acyl-sn-glycero-3-phosphoglycerol (n-C14:1) + Water => Glycerophosphoglycerol + proton + tetradecenoate (n-C14:1)  (cytosol)
   Genes: WUW_RS15790 or WUW_RS13575

136. Lysophospholipase L1 (2-acylglycerophosphoglycerol, n-C16:0) (LPLIPAL1G160), EC 3.1.1.5
   1-Acyl-sn-glycero-3-phosphoglycerol (n-C16:0) + Water => Glycerophosphoglycerol + proton + Hexadecanoate (n-C16:0)  (cytosol)
   Genes: WUW_RS15790 or WUW_RS13575

137. Lysophospholipase L1 (2-acylglycerophosphoglycerol, n-C16:1) (LPLIPAL1G161), EC 3.1.1.5
   1-Acyl-sn-glycero-3-phosphoglycerol (n-C16:1) + Water => Glycerophosphoglycerol + proton + Hexadecenoate (n-C16:1)  (cytosol)
   Genes: WUW_RS15790 or WUW_RS13575

138. Lysophospholipase L1 (2-acylglycerophosphoglycerol, n-C18:0) (LPLIPAL1G180), EC 3.1.1.5
   1-Acyl-sn-glycero-3-phosphoglycerol (n-C18:0) + Water => Glycerophosphoglycerol + proton + octadecanoate (n-C18:0)  (cytosol)
   Genes: WUW_RS13575 or WUW_RS15790

139. Lysophospholipase L1 (2-acylglycerophosphoglycerol, n-C18:1) (LPLIPAL1G181), EC 3.1.1.5
   1-Acyl-sn-glycero-3-phosphoglycerol (n-C18:1) + Water => Glycerophosphoglycerol + proton + octadecenoate (n-C18:1)  (cytosol)
   Genes: WUW_RS15790 or WUW_RS13575

140. Lysophospholipase L2 (2-acylglycerophosphotidate, n-C12:0) (LPLIPAL2A120), EC 3.1.1.5
   2-dodecanoyl-sn-glycerol 3-phosphate + Water => laurate + Glycerol 3-phosphate + 2 proton  (cytosol)
   Genes: WUW_RS15790 or WUW_RS13575

141. Lysophospholipase L2 (2-acylglycerophosphotidate, n-C14:0) (LPLIPAL2A140), EC 3.1.1.5
   2-tetradecanoyl-sn-glycerol 3-phosphate + Water => Glycerol 3-phosphate + 2 proton + tetradecanoate (n-C14:0)  (cytosol)
   Genes: WUW_RS15790 or WUW_RS13575

142. Lysophospholipase L2 (2-acylglycerophosphotidate, n-C14:1) (LPLIPAL2A141), EC 3.1.1.5
   2-tetradec-7-enoyl-sn-glycerol 3-phosphate + Water => Glycerol 3-phosphate + 2 proton + tetradecenoate (n-C14:1)  (cytosol)
   Genes: WUW_RS15790 or WUW_RS13575

143. Lysophospholipase L2 (2-acylglycerophosphotidate, n-C16:0) (LPLIPAL2A160), EC 3.1.1.5
   2-hexadecanoyl-sn-glycerol 3-phosphate + Water => Glycerol 3-phosphate + 2 proton + Hexadecanoate (n-C16:0)  (cytosol)
   Genes: WUW_RS15790 or WUW_RS13575

144. Lysophospholipase L2 (2-acylglycerophosphotidate, n-C16:1) (LPLIPAL2A161), EC 3.1.1.5
   2-hexadec-9-enoyl-sn-glycerol 3-phosphate + Water => Glycerol 3-phosphate + 2 proton + Hexadecenoate (n-C16:1)  (cytosol)
   Genes: WUW_RS13575 or WUW_RS15790

145. Lysophospholipase L2 (2-acylglycerophosphotidate, n-C18:0) (LPLIPAL2A180), EC 3.1.1.5
   2-octadecanoyl-sn-glycerol 3-phosphate + Water => Glycerol 3-phosphate + 2 proton + octadecanoate (n-C18:0)  (cytosol)
   Genes: WUW_RS15790 or WUW_RS13575

146. Lysophospholipase L2 (2-acylglycerophosphotidate, n-C18:1) (LPLIPAL2A181), EC 3.1.1.5
   2-octadec-11-enoyl-sn-glycerol 3-phosphate + Water => Glycerol 3-phosphate + 2 proton + octadecenoate (n-C18:1)  (cytosol)
   Genes: WUW_RS13575 or WUW_RS15790

147. Lysophospholipase L2 (2-acylglycerophosphoethanolamine, n-C12:0) (LPLIPAL2E120), EC 3.1.1.5
   2-Acyl-sn-glycero-3-phosphoethanolamine (n-C12:0) + Water => laurate + sn-Glycero-3-phosphoethanolamine + proton  (cytosol)
   Genes: WUW_RS15790 or WUW_RS13575

148. Lysophospholipase L2 (2-acylglycerophosphoethanolamine, n-C14:0) (LPLIPAL2E140), EC 3.1.1.5
   2-Acyl-sn-glycero-3-phosphoethanolamine (n-C14:0) + Water => sn-Glycero-3-phosphoethanolamine + proton + tetradecanoate (n-C14:0)  (cytosol)
   Genes: WUW_RS15790 or WUW_RS13575

149. Lysophospholipase L2 (2-acylglycerophosphoethanolamine, n-C14:1) (LPLIPAL2E141), EC 3.1.1.5
   2-Acyl-sn-glycero-3-phosphoethanolamine (n-C14:1) + Water => sn-Glycero-3-phosphoethanolamine + proton + tetradecenoate (n-C14:1)  (cytosol)
   Genes: WUW_RS13575 or WUW_RS15790

150. Lysophospholipase L2 (2-acylglycerophosphoethanolamine, n-C16:0) (LPLIPAL2E160), EC 3.1.1.5
   2-Acyl-sn-glycero-3-phosphoethanolamine (n-C16:0) + Water => sn-Glycero-3-phosphoethanolamine + proton + Hexadecanoate (n-C16:0)  (cytosol)
   Genes: WUW_RS15790 or WUW_RS13575

151. Lysophospholipase L2 (2-acylglycerophosphoethanolamine, n-C16:1) (LPLIPAL2E161), EC 3.1.1.5
   2-Acyl-sn-glycero-3-phosphoethanolamine (n-C16:1) + Water => sn-Glycero-3-phosphoethanolamine + proton + Hexadecenoate (n-C16:1)  (cytosol)
   Genes: WUW_RS15790 or WUW_RS13575

152. Lysophospholipase L2 (2-acylglycerophosphoethanolamine, n-C18:0) (LPLIPAL2E180), EC 3.1.1.5
   2-Acyl-sn-glycero-3-phosphoethanolamine (n-C18:0) + Water => sn-Glycero-3-phosphoethanolamine + proton + octadecanoate (n-C18:0)  (cytosol)
   Genes: WUW_RS13575 or WUW_RS15790

153. Lysophospholipase L2 (2-acylglycerophosphoethanolamine, n-C18:1) (LPLIPAL2E181), EC 3.1.1.5
   2-Acyl-sn-glycero-3-phosphoethanolamine (n-C18:1) + Water => sn-Glycero-3-phosphoethanolamine + proton + octadecenoate (n-C18:1)  (cytosol)
   Genes: WUW_RS13575 or WUW_RS15790

154. Lysophospholipase L2 (2-acylglycerophosphoglycerol, n-C12:0) (LPLIPAL2G120), EC 3.1.1.5
   2-Acyl-sn-glycero-3-phosphoglycerol (n-C12:0) + Water => laurate + Glycerophosphoglycerol + proton  (cytosol)
   Genes: WUW_RS15790 or WUW_RS13575

155. Lysophospholipase L2 (2-acylglycerophosphoglycerol, n-C14:0) (LPLIPAL2G140), EC 3.1.1.5
   2-Acyl-sn-glycero-3-phosphoglycerol (n-C14:0) + Water => Glycerophosphoglycerol + proton + tetradecanoate (n-C14:0)  (cytosol)
   Genes: WUW_RS15790 or WUW_RS13575

156. Lysophospholipase L2 (2-acylglycerophosphoglycerol, n-C14:1) (LPLIPAL2G141), EC 3.1.1.5
   2-Acyl-sn-glycero-3-phosphoglycerol (n-C14:1) + Water => Glycerophosphoglycerol + proton + tetradecenoate (n-C14:1)  (cytosol)
   Genes: WUW_RS15790 or WUW_RS13575

157. Lysophospholipase L2 (2-acylglycerophosphoglycerol, n-C16:0) (LPLIPAL2G160), EC 3.1.1.5
   2-Acyl-sn-glycero-3-phosphoglycerol (n-C16:0) + Water => Glycerophosphoglycerol + proton + Hexadecanoate (n-C16:0)  (cytosol)
   Genes: WUW_RS13575 or WUW_RS15790

158. Lysophospholipase L2 (2-acylglycerophosphoglycerol, n-C16:1) (LPLIPAL2G161), EC 3.1.1.5
   2-Acyl-sn-glycero-3-phosphoglycerol (n-C16:1) + Water => Glycerophosphoglycerol + proton + Hexadecenoate (n-C16:1)  (cytosol)
   Genes: WUW_RS15790 or WUW_RS13575

159. Lysophospholipase L2 (2-acylglycerophosphoglycerol, n-C18:0) (LPLIPAL2G180), EC 3.1.1.5
   2-Acyl-sn-glycero-3-phosphoglycerol (n-C18:0) + Water => Glycerophosphoglycerol + proton + octadecanoate (n-C18:0)  (cytosol)
   Genes: WUW_RS13575 or WUW_RS15790

160. Lysophospholipase L2 (2-acylglycerophosphoglycerol, n-C18:1) (LPLIPAL2G181), EC 3.1.1.5
   2-Acyl-sn-glycero-3-phosphoglycerol (n-C18:1) + Water => Glycerophosphoglycerol + proton + octadecenoate (n-C18:1)  (cytosol)
   Genes: WUW_RS15790 or WUW_RS13575